Fatty Acid Metabolism in an organism or community that the file does not name
Subsystem of SRR9222419.asm1 (Gibbons-Lab/2021_microbiome_course_data), a genome-scale metabolic model of an organism or community that the file does not name. It holds 26 reactions and 11 genes.
The model file names no subsystems; reactions are grouped by the subsystem or pathway that their identifiers have in BiGG, VMH, KEGG or MetaCyc, so a group may be only a fragment of its pathway.

- ATP + CoA + Tetradecenoate (n-C14:1) → AMP + Diphosphate + Tetradecenoyl-CoA (n-C14:1CoA) in the cytosol. Fatty acid  CoA ligase  tetradecenoate (EC 6.2.1.3), encoded by k141_103_26 or k141_148_10 or k141_341_64 or k141_409_14 or k141_7_3.
- ATP + CoA + Hexanoate (n-C6:0) → AMP + Hexanoyl-CoA (n-C6:0CoA) + Diphosphate in the cytosol. Fatty acid  CoA ligase  hexanoate, encoded by k141_7_3.
- ATP [cytosol] + CoA [cytosol] + H+ [periplasm] + Heptanoate [periplasm] → AMP [cytosol] + H+ [cytosol] + Heptanoyl-COA [cytosol] + Diphosphate [cytosol]. Fatty acid  CoA ligase  heptanoate transport via vectoral Co A coupling, encoded by k141_327_5 or k141_7_3.
- FAD + Heptanoyl-COA + 2 H+ ⇌ FADH2 + Hep 2 enoyl CoA in the cytosol. Acyl CoA dehydrogenase  heptanoyl CoA, no gene assigned.
- ATP [cytosol] + CoA [cytosol] + H+ [periplasm] + 5 phenylvaleric acid [periplasm] → AMP [cytosol] + H+ [cytosol] + Diphosphate [cytosol] + Phenyl Pentanoyl CoA Phe C50CoA [cytosol]. Fatty acid  CoA ligase  Phenyl pentanoate transport via vectoral Co A coupling, encoded by k141_327_5 or k141_7_3.
- FAD + Phenyl Pentanoyl CoA Phe C50CoA + 2 H+ ⇌ FADH2 + Phenyl pent 2 enoyl CoA in the cytosol. Acyl CoA dehydrogenase  Phenylpentanoyl CoA, no gene assigned.
- ATP [cytosol] + CoA [cytosol] + H+ [periplasm] + 6 Phenylhexanoic acid [periplasm] → AMP [cytosol] + H+ [cytosol] + Phenyl Hexanoyl CoA Phe C160CoA [cytosol] + Diphosphate [cytosol]. Fatty acid  CoA ligase  Phenyl hexanoate transport via vectoral Co A coupling, encoded by k141_327_5 or k141_7_3.
- FAD + Phenyl Hexanoyl CoA Phe C160CoA + 2 H+ ⇌ FADH2 + Phenyl hexa 2 enoyl CoA in the cytosol. Acyl CoA dehydrogenase  Phenylhexanoyl CoA, no gene assigned.
- ATP [cytosol] + CoA [cytosol] + H+ [periplasm] + 7 Phenylheptanoic acid [periplasm] → AMP [cytosol] + H+ [cytosol] + Phenyl Heptanoyl CoA Phe C70CoA [cytosol] + Diphosphate [cytosol]. Fatty acid  CoA ligase  Phenyl heptanoate transport via vectoral Co A coupling, encoded by k141_327_5 or k141_7_3.
- FAD + Phenyl Heptanoyl CoA Phe C70CoA + 2 H+ ⇌ FADH2 + Phenyl hepta 2 enoyl CoA in the cytosol. Acyl CoA dehydrogenase  Phenylheptanoyl CoA, no gene assigned.
- ATP [cytosol] + CoA [cytosol] + H+ [periplasm] + 8 Phenyloctanoic acid [periplasm] → AMP [cytosol] + H+ [cytosol] + Phenyl Octanoyl CoA Phe C80CoA [cytosol] + Diphosphate [cytosol]. Fatty acid  CoA ligase  Phenyl octanoate transport via vectoral Co A coupling, encoded by k141_327_5 or k141_7_3.
- FAD + Phenyl Octanoyl CoA Phe C80CoA + 2 H+ ⇌ FADH2 + Phenyl octa 2 enoyl CoA in the cytosol. Acyl CoA dehydrogenase  Phenyloctanoyl CoA, no gene assigned.
- H+ + Malonyl CoA → Acetyl-CoA + CO2 in the cytosol. Malonyl-CoA Decarboxylase cytoplasmic (EC 4.1.1.9), encoded by k141_133_29 and k141_133_30 and k141_80_13.
- Acetyl-CoA + 8 H+ + 3 Malonyl CoA + 6 NADPH → 3 CO2 + 4 CoA + 2 H2O + 6 NADP+ + Octanoate (n-C8:0) in the cytosol. Fatty acid synthase  n C80   lumped reaction (EC 2.3.1.85), encoded by k141_293_27.
- 3 H+ + Malonyl CoA + 2 NADPH + Octanoate (n-C8:0) → CO2 + CoA + Decanoate (n-C10:0) + H2O + 2 NADP+ in the cytosol. Fatty acid synthase  n C100 (EC 2.3.1.85), encoded by k141_293_27.
- Decanoate (n-C10:0) + 3 H+ + Malonyl CoA + 2 NADPH → CO2 + CoA + Dodecanoate (n-C12:0) + H2O + 2 NADP+ in the cytosol. Fatty acid synthase  n C120 (EC 2.3.1.85), encoded by k141_293_27.
- Dodecanoate (n-C12:0) + 3 H+ + Malonyl CoA + 2 NADPH → CO2 + CoA + H2O + 2 NADP+ + Tetradecanoate (n-C14:0) in the cytosol. Fatty acid synthase  n C140 (EC 2.3.1.85), encoded by k141_166_3 or k141_293_27.
- ATP + 7 CoA + 6 FAD + 6 H2O + 6 NAD+ + Tetradecanoate (n-C14:0) → 7 Acetyl-CoA + AMP + 6 FADH2 + 6 H+ + 6 NADH + Diphosphate in the cytosol. Fatty acid oxidation (tetradecanoate), no gene assigned.
- 3 H+ + Malonyl CoA + 2 NADPH + Tetradecanoate (n-C14:0) → CO2 + CoA + H2O + Hexadecanoate (n-C16:0) + 2 NADP+ in the cytosol. Fatty acid synthase  n C160 (EC 2.3.1.85), encoded by k141_293_27.
- 3 H+ + Hexadecanoate (n-C16:0) + Malonyl CoA + 2 NADPH → CO2 + CoA + H2O + 2 NADP+ + Octadecanoate (n-C18:0) in the cytosol. Fatty acid synthase  n C180 (EC 2.3.1.85), encoded by k141_293_27.
- 4 H+ + Hexadecanoate (n-C16:0) + Malonyl CoA + 3 NADPH + O2 → CO2 + CoA + 3 H2O + 3 NADP+ + Octadecenoate (n-C18:1) in the cytosol. Fatty acid synthase  n C181, encoded by k141_293_27.
- 4 H+ + Malonyl CoA + 3 NADPH + O2 + Tetradecanoate (n-C14:0) → CO2 + CoA + 3 H2O + Hexadecenoate (n-C16:1) + 3 NADP+ in the cytosol. Fatty acid synthase  n C161, encoded by k141_293_27.
- ATP + 8 CoA + 6 FAD + 7 H2O + Hexadecenoate (n-C16:1) + 7 NAD+ → 8 Acetyl-CoA + AMP + 6 FADH2 + 7 H+ + 7 NADH + Diphosphate in the cytosol. FAO11, no gene assigned.
- ATP + CoA + Dodecanoate (n-C12:0) → AMP + Dodecanoyl-CoA (n-C12:0CoA) + Diphosphate in the cytosol. Long-Chain-Fatty-Acid Coenzyme A Ligase, encoded by k141_148_10 or k141_341_64 or k141_409_14 or k141_7_3.
- H2O + Pentanoyl-CoA → CoA + H+ + Pentanoate in the cytosol. Fatty acid CoA thioesterase  pentanoate, no gene assigned.
- ATP + CoA + Pentanoate → AMP + Diphosphate + Pentanoyl-CoA in the cytosol. Fatty acid  CoA ligase  pentanoate, encoded by k141_7_3.